Reactions with no subsystem in an organism or community that the file does not name (part 2 of 6)
Subsystem of Hyphomicrobium (asaldivar93/cobra), a genome-scale metabolic model of an organism or community that the file does not name. It holds 1173 reactions and 2680 genes.

reaction | equation | compartment | EC | gene rule | PMID
_HOMSUCTRAN_RXN_Hyum | L-Homoserine + Succinyl-CoA → O-Succinyl-L-homoserine + Coenzyme A | cytosol | - | EG10581 | -
_O_SUCCHOMOSERLYASE_RXN_Hyum | O-Succinyl-L-homoserine + L-Cysteine → L-Cystathionine + Succinate + PROTON cy | cytosol | - | HP0106 or YJR130C or EG10582 | -
_DIAMINOPIMDECARB_RXN_Hyum | Meso-2,6-Diaminoheptanedioate + PROTON cy → L-Lysine + CO2 | cytosol | - | G-5081 or AT3G14390 or AT5G11880 or EG10549 | -
_6327_RXN_Hyum | OJZCATPXPWFLHF-HPUCEMLMSA-N + L-Lysine + ATP ⇌ PROTON cy + Phosphate + UDP-N-acetylmuramoyl-L-alanyl-gamma-D-glutamyl-L-lysine + ADP | cytosol | - | G-9473 or G-12446 | -
_63210_RXN_Hyum | UDP-N-acetylmuramoyl-L-alanyl-gamma-D-glutamyl-L-lysine + D-Alanyl-D-alanine + ATP ⇌ PROTON cy + UDP-N-acetylmuramoyl-L-alanyl-D-glutamyl-L-lysyl-D-alanyl-D-alanine + Phosphate + ADP | cytosol | - | G-9475 | -
_DTDPGLUCOSEPP_RXN_Hyum | DTTP + 1-O-phosphono-alpha-D-glucopyranose + PROTON cy ⇌ DTDPglucose + Diphosphate | cytosol | - | G-14788 or G-14824 or G-14872 or G-14873 or G-14891 or G-15268 or G-15349 or G-16079 or G-17639 or G-17851 or G-17882 or G-27219 or G-12396 or G-44102 or G-44655 or G-58749 or EG11454 or EG11978 | -
_DTDPGLUCDEHYDRAT_RXN_Hyum | DTDPglucose → H2O + DTDP-4-dehydro-6-deoxy-D-glucose | cytosol | - | G-14772 or G-14822 or G-14871 or G-14874 or G-14890 or G-15269 or G-15350 or G-16080 or G-17640 or G-17852 or G-17881 or G-27220 or G-12397 or G-44101 or G-44656 or EG11453 or EG12412 | -
_DTDPDEHYDRHAMEPIM_RXN_Hyum | DTDP-4-dehydro-6-deoxy-D-glucose → DTDP-4-KETO-L-RHAMNOSE | cytosol | - | G-15270 or G-16081 or G-27221 or G-44657 or AT1G63000 or EG11979 | -
_DTDPDEHYRHAMREDUCT_RXN_Hyum | DTDP-4-KETO-L-RHAMNOSE + Nicotinamide adenine dinucleotide phosphate - reduced + PROTON cy ⇌ Thymidine 5'-(trihydrogen diphosphate), P'-(6-deoxy-beta-L-mannopyranosyl) ester + Nicotinamide adenine dinucleotide phosphate | cytosol | - | G-15271 or G-27222 or AT1G63000 | -
_RFFTRANS_RXN_Hyum | DTDP-4-dehydro-6-deoxy-D-glucose + L-Glutamate ⇌ UIVJXHWSIFBBCY-FQLHZTMTSA-M + 2-Oxoglutarate | cytosol | - | EG11456 | -
_RXN_15007_Hyum | L-Glutamate + LysW-L-glutamate 5-semialdehyde ⇌ LysW-L-ornithine + 2-Oxoglutarate | cytosol | - | G-17815 | -
_GLUTDEHYD_RXN_Hyum | PROTON cy + Ammonia + 2-Oxoglutarate + Nicotinamide adenine dinucleotide phosphate - reduced → L-Glutamate + H2O + Nicotinamide adenine dinucleotide phosphate | cytosol | - | G-135 or YOR375C or YAL062W or G-10249 or EG10404 or EG10403 or EG10372 | -
_RXN_7737_Hyum | (2S)-2,3,4,5-tetrahydropyridine-2,6-dicarboxylate + L-Glutamate + H2O + PROTON cy → LL-2,6-Diaminoheptanedioate + 2-Oxoglutarate | cytosol | - | AT4G33680 or G-12008 | -
_BRANCHED_CHAINAMINOTRANSFERVAL_RXN_Hyum | L-Glutamate + 3-Methyl-2-oxobutanoate ⇌ L-Valine + 2-Oxoglutarate | cytosol | - | G-9096 or YHR208W or G-9241 or EG10497 | -
_ORNITHINE_GLU_AMINOTRANSFERASE_RXN_Hyum | Ornithine + 2-Oxoglutarate ⇌ L-Glutamate + L-Glutamate 5-semialdehyde | cytosol | - | G-277 or G-5882 or HS00832 or YLR438W or G-8985 or G-14643 or AT5G46180 | -
_METHYLASPARTATE_MUTASE_RXN_Hyum | L-Glutamate ⇌ (2S,3S)-2-amino-3-methylbutanedioate | cytosol | - | G-681 or G-682 or G-9243 or G-12546 or G-12547 | -
_GLURS_RXN_Hyum | TRNA (Glu) + L-Glutamate + ATP → L-Glutamyl-tRNA(Glu) + Diphosphate + AMP | cytosol | - | G-10660 or G-10739 or EG10407 | -
_GLUTRNAREDUCT_RXN_Hyum | L-Glutamyl-tRNA(Glu) + Nicotinamide adenine dinucleotide phosphate - reduced + PROTON cy → L-Glutamate 1-semialdehyde + Nicotinamide adenine dinucleotide phosphate + TRNA (Glu) | cytosol | - | AT1G09940 or AT1G58290 or EG10427 | -
_GSAAMINOTRANS_RXN_Hyum | L-Glutamate 1-semialdehyde → 5-Amino-4-oxopentanoate | cytosol | - | AT5G63570 or G-10076 or EG10432 | -
_PORPHOBILSYNTH_RXN_Hyum | 2 5-Amino-4-oxopentanoate → Porphobilinogen + PROTON cy + 2 H2O | cytosol | - | G-9030 or G-10084 or HS07501 or EG10428 | -
_OHMETHYLBILANESYN_RXN_Hyum | 4 Porphobilinogen + H2O → 4 Ammonia + Hydroxymethylbilane | cytosol | - | AT5G08280 or G-9032 or HS07607 or EG10429 | -
_UROGENIIISYN_RXN_Hyum | Hydroxymethylbilane ⇌ Uroporphyrinogen III + H2O | cytosol | - | AT2G26540 or HS07569 or EG10430 | -
_UROGENDECARBOX_RXN_Hyum | 4 PROTON cy + Uroporphyrinogen III → 4 CO2 + Coproporphyrinogen III | cytosol | - | G-9033 or G-9152 or G-11371 or HS04993 or BSU10120 or EG11543 | -
_RXN0_1461_Hyum | Coproporphyrinogen III + O2 + 2 PROTON cy → 2 CO2 + Protoporphyrinogen IX + 2 H2O | cytosol | - | G-9034 or AT1G03475 or G-9144 or HS01369 or EG12189 | -
_PROTOPORGENOXI_RXN_Hyum | 3 O2 + Protoporphyrinogen IX → 3 Hydrogen peroxide + Protoporphyrin | cytosol | - | AT4G01690 or G-9139 or HS07011 or G-15222 or EG11485 | -
_PROTOHEMEFERROCHELAT_RXN_Hyum | Protoporphyrin + Fe2+ → Protoheme + 2 PROTON cy | cytosol | - | G-9035 or G-14831 or HS00891 or G7266 or EG11735 or EG10431 | -
_ACYLCOADEHYDROG_RXN_Hyum | 2,3,4-saturated fatty acyl CoA(4-) + ETF-Oxidized + PROTON cy → 2,3-trans-enoyl CoA + ETF-Reduced | cytosol | - | G6105 | -
_ENOYL_COA_HYDRAT_RXN_Hyum | 2,3-trans-enoyl CoA + H2O → (S)-3-Hydroxyacyl-CoA | cytosol | - | G-9338 or AT4G29010 or HS03720 or HS05132 or G1G01-2277 or G7212 or EG10279 | -
_OHBUTYRYL_COA_EPIM_RXN_Hyum | (3R)-3-Hydroxyacyl-CoA ⇌ (S)-3-Hydroxyacyl-CoA | cytosol | - | G-9338 or G1G01-2277 or G7212 or EG10279 | -
_OHACYL_COA_DEHYDROG_RXN_Hyum | (S)-3-Hydroxyacyl-CoA + Nicotinamide adenine dinucleotide → 3-Oxoacyl-CoA + Nicotinamide adenine dinucleotide - reduced + PROTON cy | cytosol | - | G-9338 or HS01071 or HS06563 or HS03720 or AT3G06860 or G1G01-2277 or G7212 or EG10279 | -
_KETOACYLCOATHIOL_RXN_Hyum | 3-Oxoacyl-CoA + Coenzyme A → 2,3,4-saturated fatty acyl CoA(4-) + Acetyl-CoA | cytosol | - | G-2292 or AT2G33150 or HS00752 or HS09539 or HS03991 or HS06436 or YIL160C or G1G01-2278 or G7213 or EG10278 | - Closed in the default model.
_ACETALD_DEHYDROG_RXN_Hyum | Acetyl-CoA + Nicotinamide adenine dinucleotide - reduced + PROTON cy ⇌ Acetaldehyde + Coenzyme A + Nicotinamide adenine dinucleotide | cytosol | - | G-80416 or G-101 or G-521 or G-8866 or G-9793 or GIO2-535 or STM2463 or EG10031 or M014 or G7285 | -
_ALCOHOL_DEHYDROG_RXN_Hyum | Acetaldehyde + Nicotinamide adenine dinucleotide - reduced + PROTON cy ⇌ Ethanol + Nicotinamide adenine dinucleotide | cytosol | - | HS08983 or G-8608 or G-9977 or G-11534 or G-11535 or G-11540 or G-101 or G-14976 or GIO2-535 or YOL086C or YMR303C or YMR083W or YBR145W or G18NG-9876 or STM2461 or EG10031 or G6775 | -
_R141_RXN_Hyum | Acetylen + H2O ⇌ Acetaldehyde | cytosol | - | G-10130 | -
_RXN0_5507_Hyum | (2R,3S)-3-(2-amino-4-oxo-3,4,7,8-tetrahydropteridin-6-yl)-2,3-dihydroxypropyl tetrahydrogen triphosphate + H2O ⇌ Acetaldehyde + 6-carboxy-5,6,7,8-tetrahydropterin + Inorganic triphosphate + 2 PROTON cy | cytosol | - | BSU13730 or G7431 | -
_MHPELY_RXN_Hyum | (4S)-4-hydroxy-2-ketopentanoate ⇌ Acetaldehyde + Pyruvate | cytosol | - | G-2484 or G-8863 or G-520 or G-9791 or G6205 | -
_RXN_21316_Hyum | 5-deoxyribulose 1-phosphate ⇌ Dihydroxyacetone phosphate + Acetaldehyde | cytosol | - | G-80669 or G-80668 | -
_GLYC3PDEHYDROGBIOSYN_RXN_Hyum | Dihydroxyacetone phosphate + Nicotinamide adenine dinucleotide - reduced + PROTON cy ⇌ Glycerol 3-phosphate + Nicotinamide adenine dinucleotide | cytosol | - | G-14980 or G-55147 or EG20091 | -
_RXN_1381_Hyum | Acyl-CoA + Glycerol 3-phosphate ⇌ 1 Acyl sn glycerol 3 phosphate + Coenzyme A | cytosol | - | YKR067W or G3O-4104 or AT5G60620 or HS04350 or EG10740 | -
_RXN_1623_Hyum | Acyl-CoA + 1 Acyl sn glycerol 3 phosphate ⇌ a 1,2-diacyl-sn-glycerol 3-phosphate + Coenzyme A | cytosol | - | LAT1 or G-9398 or HS00452 or HS09762 or HS09990 or HS08470 or HS08034 or YDL052C or EG11377 | -
_CDPDIGLYSYN_RXN_Hyum | CTP + a 1,2-diacyl-sn-glycerol 3-phosphate + PROTON cy ⇌ CDP-diacylglycerol(2-) + Diphosphate | cytosol | - | AT1G62430 or AT5G04490 or HS08895 or HS02232 or G-44706 or EG10139 | -
_PHOSPHAGLYPSYN_RXN_Hyum | CDP-diacylglycerol(2-) + Glycerol 3-phosphate ⇌ CMP + Phosphatidylglycerophosphate (Ecoli) + PROTON cy | cytosol | - | AT2G39290 or AT3G55030 or HS01560 or G-44705 or EG10706 | -
_PGPPHOSPHA_RXN_Hyum | Phosphatidylglycerophosphate (Ecoli) + H2O ⇌ 1,2-diacyl-sn-glycero-3-phospho-(1'-sn-glycerol) + Phosphate | cytosol | - | G-44708 or EG10705 or EG11371 or EG10704 | -
_RXN0_7012_Hyum | 1,2-diacyl-sn-glycero-3-phospho-(1'-sn-glycerol) + L-1-PHOSPHATIDYL-ETHANOLAMINE ⇌ Cardiolipin + Ethanolamine | cytosol | - | G6551 | -
_BM_Phospholipids_Hyum | 8e-06 Phosphatidylserine + 0.000107006 L-1-PHOSPHATIDYL-ETHANOLAMINE + 3.5e-06 16:1 + 1.1e-05 Cardiolipin + 3.46667e-05 1,2-diacyl-sn-glycero-3-phospho-(1'-sn-glycerol) → Phospholipids | cytosol | - | - | -
_CARDIOLIPSYN_RXN_Hyum | 2 1,2-diacyl-sn-glycero-3-phospho-(1'-sn-glycerol) → Cardiolipin + Glycerol | cytosol | - | G6406 or EG11608 | -
_3_OXOACYL_ACP_SYNTH_RXN_Hyum | Saturated-Fatty-Acyl-ACPs + Malonyl-[acyl-carrier protein] + PROTON cy → 3-oxoacyl-[acyl-carrier-protein] + CO2 + Acyl carrier protein | cytosol | - | AT5G46290 or EG10274 or EG12606 | - Closed in the default model.
_UDPNACETYLGLUCOSAMACYLTRANS_RXN_Hyum | UDP-N-acetyl-D-glucosamine + (R)-3-Hydroxytetradecanoyl-[acyl-carrier protein] ⇌ UDP-3-O-(3-hydroxytetradecanoyl)-N-acetylglucosamine + Acyl carrier protein | cytosol | - | EG10545 | -
_UDPHYDROXYMYRGLUCOSAMNACETYLTRANS_RXN_Hyum | (R)-3-Hydroxytetradecanoyl-[acyl-carrier protein] + UDP-3-O-[(3R)-3-hydroxytetradecanoyl]-alpha-D-glucosamine ⇌ UDP-2,3-bis(3-hydroxytetradecanoyl)glucosamine + Acyl carrier protein + PROTON cy | cytosol | - | EG10316 | -
_231179_RXN_Hyum | Cis-hexadec-9-enoyl-[acyl-carrier protein] (n-C16:1) + Malonyl-[acyl-carrier protein] + PROTON cy ⇌ 3-oxo-cis-vaccenoyl-ACPs + CO2 + Acyl carrier protein | cytosol | - | EG12606 | -
_RXN_9556_Hyum | 3-oxo-cis-vaccenoyl-ACPs + Nicotinamide adenine dinucleotide phosphate - reduced + PROTON cy ⇌ (R)-3-hydroxy-cis-vacc-11-enoyl-[acyl-carrier protein] + Nicotinamide adenine dinucleotide phosphate | cytosol | - | EG11318 | -
_RXN_9557_Hyum | (R)-3-hydroxy-cis-vacc-11-enoyl-[acyl-carrier protein] ⇌ a ( 2-trans-11-cis)-octadeca-2,11-dienoyl-[acyl-carrier protein] + H2O | cytosol | - | EG11284 | -
_RXN_9548_Hyum | Octadecanoyl-ACP (n-C18:0ACP) + H2O ⇌ Octadecanoate (n-C18:0) + Acyl carrier protein + PROTON cy | cytosol | - | - | -
_RXN_9632_Hyum | Palmitoyl-ACP (n-C16:0ACP) + Malonyl-[acyl-carrier protein] + PROTON cy ⇌ 3-Ketostearoyl-[acp] + CO2 + Acyl carrier protein | cytosol | - | G-10790 or G185E-6762 | -
_RXN_9633_Hyum | 3-Ketostearoyl-[acp] + Nicotinamide adenine dinucleotide phosphate - reduced + PROTON cy ⇌ (R)-3-Hydroxyoctadecanoyl-[acyl-carrier protein] + Nicotinamide adenine dinucleotide phosphate | cytosol | - | AT1G24360 or G185E-6762 | -
_RXN_9634_Hyum | (R)-3-Hydroxyoctadecanoyl-[acyl-carrier protein] ⇌ Trans-octadec-2-enoyl-[acyl-carrier protein] + H2O | cytosol | - | G185E-6762 | -
_RXN_9635_Hyum | Trans-octadec-2-enoyl-[acyl-carrier protein] + Nicotinamide adenine dinucleotide - reduced + PROTON cy ⇌ Octadecanoyl-ACP (n-C18:0ACP) + Nicotinamide adenine dinucleotide | cytosol | - | G-10792 or G185E-6762 | -
_RXN1G_368_Hyum | Octadecanoyl-ACP (n-C18:0ACP) + Malonyl-CoA + PROTON cy ⇌ 3-oxo-arachidoyl-ACPs + CO2 + Coenzyme A | cytosol | - | G185E-6762 | -
_RXN1G_349_Hyum | 3-oxo-arachidoyl-ACPs + Nicotinamide adenine dinucleotide phosphate - reduced + PROTON cy ⇌ R-3-hydroxyarachidoyl-ACPs + Nicotinamide adenine dinucleotide phosphate | cytosol | - | G185E-6762 | -
_RXN1G_320_Hyum | R-3-hydroxyarachidoyl-ACPs ⇌ a trans-eicos-2-enoyl-[acp] + H2O | cytosol | - | G185E-6762 | -
_RXN1G_395_Hyum | a trans-eicos-2-enoyl-[acp] + Nicotinamide adenine dinucleotide - reduced + PROTON cy ⇌ Arachidoyl-ACPs + Nicotinamide adenine dinucleotide | cytosol | - | G185E-6762 | -
_RXN1G_445_Hyum | Arachidoyl-ACPs + Malonyl-CoA + PROTON cy ⇌ 3-oxo-behenoyl-ACPs + CO2 + Coenzyme A | cytosol | - | G185E-6762 | -
_RXN1G_469_Hyum | 3-oxo-behenoyl-ACPs + Nicotinamide adenine dinucleotide phosphate - reduced + PROTON cy ⇌ R-3-hydroxybehenoyl-ACPs + Nicotinamide adenine dinucleotide phosphate | cytosol | - | G185E-6762 | -
_RXN1G_363_Hyum | R-3-hydroxybehenoyl-ACPs ⇌ a trans-docos-2-enoyl-[acp] + H2O | cytosol | - | G185E-4778 or G185E-4777 or G185E-6762 | -
_RXN1G_30_Hyum | a trans-docos-2-enoyl-[acp] ⇌ a cis-docos-3-enoyl-[acp] | cytosol | - | G185E-5309 or G185E-5308 | -
_RXN1G_26_Hyum | a cis-docos-3-enoyl-[acp] + Malonyl-[acyl-carrier protein] + PROTON cy ⇌ a cis-delta5-3-oxo-C24:1-[acp] + Acyl carrier protein + CO2 | cytosol | - | G185E-6461 | -
_RXN_9550_Hyum | Cis-hexadec-9-enoyl-[acyl-carrier protein] (n-C16:1) + H2O ⇌ 16:1 + Acyl carrier protein + PROTON cy | cytosol | - | AT1G08510 or EG11542 | -
_RXN_10654_Hyum | Cis-dodec-5-enoyl-[acyl-carrier protein] (n-C12:1) + Malonyl-[acyl-carrier protein] + PROTON cy ⇌ 3-oxo-cis-D7-tetradecenoyl-ACPs + Acyl carrier protein + CO2 | cytosol | - | EG10274 | -
_RXN_10655_Hyum | 3-oxo-cis-D7-tetradecenoyl-ACPs + Nicotinamide adenine dinucleotide phosphate - reduced + PROTON cy ⇌ 3-hydroxy-cis-D7-tetraecenoyl-ACPs + Nicotinamide adenine dinucleotide phosphate | cytosol | - | EG11318 | -
_RXN_10656_Hyum | 3-hydroxy-cis-D7-tetraecenoyl-ACPs ⇌ a (2E,7Z)-tetradeca-2,7-dienoyl-[acp] + H2O | cytosol | - | EG11284 | -
_RXN_10657_Hyum | a (2E,7Z)-tetradeca-2,7-dienoyl-[acp] + Nicotinamide adenine dinucleotide - reduced + PROTON cy ⇌ Cis-Delta7-tetradecenoyl-ACPs + Nicotinamide adenine dinucleotide | cytosol | - | EG11528 | -
_RXN_10658_Hyum | Cis-Delta7-tetradecenoyl-ACPs + Malonyl-[acyl-carrier protein] + PROTON cy ⇌ 3-oxo-cis-D9-hexadecenoyl-ACPs + Acyl carrier protein + CO2 | cytosol | - | EG10274 | -
_RXN_10659_Hyum | 3-oxo-cis-D9-hexadecenoyl-ACPs + Nicotinamide adenine dinucleotide phosphate - reduced + PROTON cy ⇌ 3-hydroxy-cis-D9-hexaecenoyl-ACPs + Nicotinamide adenine dinucleotide phosphate | cytosol | - | EG11318 | -
_RXN_10660_Hyum | 3-hydroxy-cis-D9-hexaecenoyl-ACPs ⇌ Trans-3-cis-9-palmitoleoyl-[acyl-carrier protein] + H2O | cytosol | - | EG11284 | -
_RXN_10661_Hyum | Trans-3-cis-9-palmitoleoyl-[acyl-carrier protein] + Nicotinamide adenine dinucleotide - reduced + PROTON cy ⇌ Cis-hexadec-9-enoyl-[acyl-carrier protein] (n-C16:1) + Nicotinamide adenine dinucleotide | cytosol | - | EG11528 | -
_RXN_11484_Hyum | Pimeloyl-[acyl-carrier protein] + L-Alanine + PROTON cy ⇌ 8-Amino-7-oxononanoate + CO2 + Acyl carrier protein | cytosol | - | G-318 or EG10121 | -
_DAPASYN_RXN_Hyum | (S)-S-adenosyl-L-methionine + 8-Amino-7-oxononanoate → S-Adenosyl-4-methylthio-2-oxobutanoate + (7R,8S)-7,8-diaminononanoic acid | cytosol | - | G-12146 or EG10117 | -
_DETHIOBIOTIN_SYN_RXN_Hyum | (7R,8S)-7,8-diaminononanoic acid + CO2 + ATP ⇌ (+)-dethiobiotin + Phosphate + ADP + 3 PROTON cy | cytosol | - | EG10120 or G-300 | -
_RXN_17472_Hyum | (S)-S-adenosyl-L-methionine + S-sulfanyl-[sulfur acceptor] + (+)-dethiobiotin + 2 Reduced ferredoxin + PROTON cy → Unsulfurated-Sulfur-Acceptors + 6-[(4R,5R)-2-oxo-5-(sulfanylmethyl)imidazolidin-4-yl]hexanoic acid + 5'-Deoxyadenosine + L-Methionine + 2 Oxidized ferredoxin | cytosol | - | G-80657 or G-301 or AT2G43360 or EG10118 | -
_RXN_11319_Hyum | (S)-S-adenosyl-L-methionine + L-Tyrosine + Nicotinamide adenine dinucleotide phosphate - reduced ⇌ Dehydroglycine + P-Cresol + 5'-Deoxyadenosine + L-Methionine + Nicotinamide adenine dinucleotide phosphate + PROTON cy | cytosol | - | EG11590 | -
_RXN0_6734_Hyum | (S)-S-adenosyl-L-methionine + 1-O-(methylphosphinato)-5-O-phosphonato-alpha-D-ribofuranose + A(H2) ⇌ 5-phosphonato-alpha-D-ribose cyclic-1,2-phosphate + Methane + 5'-Deoxyadenosine + L-Methionine + PROTON cy + A | cytosol | - | EG10719 | -
_R221_RXN_Hyum | 1-Octanol + A ⇌ Octanal + A(H2) | cytosol | - | G-111 | -
_R222_RXN_Hyum | Octanal + Nicotinamide adenine dinucleotide + H2O → Octanoate (n-C8:0) + Nicotinamide adenine dinucleotide - reduced + 2 PROTON cy | cytosol | - | HS01061 or HS06992 or G-112 | -
_R223_RXN_Hyum | Octanoate (n-C8:0) + ATP + Coenzyme A ⇌ Octanoyl-CoA (n-C8:0CoA) + AMP + Diphosphate | cytosol | - | G-113 or G-14690 or YER015W | -
_RXN_13613_Hyum | Octanoyl-CoA (n-C8:0CoA) + Malonyl-[acyl-carrier protein] + PROTON cy → 3-Oxodecanoyl-[acyl-carrier protein] + CO2 + Coenzyme A | cytosol | - | G-15305 | -
_RXN_9527_Hyum | Octanoyl-ACP (n-C8:0ACP) + Malonyl-[acyl-carrier protein] + PROTON cy ⇌ 3-Oxodecanoyl-[acyl-carrier protein] + CO2 + Acyl carrier protein | cytosol | - | AT5G46290 or G185E-6762 or EG10274 | -
_RXN_9528_Hyum | 3-Oxodecanoyl-[acyl-carrier protein] + Nicotinamide adenine dinucleotide phosphate - reduced + PROTON cy ⇌ (R)-3-Hydroxydecanoyl-[acyl-carrier protein] + Nicotinamide adenine dinucleotide phosphate | cytosol | - | AT1G24360 or G185E-6762 or HS03575 or HS07256 | -
_RXN_9655_Hyum | (R)-3-Hydroxydecanoyl-[acyl-carrier protein] ⇌ Trans-Dec-2-enoyl-[acyl-carrier protein] + H2O | cytosol | - | G185E-6762 or G-44021 or G66-33210 or EG11284 or EG10273 | -
_53314_RXN_Hyum | Trans-Dec-2-enoyl-[acyl-carrier protein] ⇌ Cis-delta-3-decenoyl-ACPs | cytosol | - | G-44020 or G-44021 or HP0773 or EG10273 | -
_RXN0_2141_Hyum | Cis-delta-3-decenoyl-ACPs + Malonyl-[acyl-carrier protein] + PROTON cy ⇌ a (5Z)-3-oxo-dodec-5-enoyl-[acp] + Acyl carrier protein + CO2 | cytosol | - | G-44022 or HP0558 or EG10274 | -
_RXN_11474_Hyum | Malonyl-[acp] methyl ester + Malonyl-[acyl-carrier protein] + PROTON cy ⇌ 3-Ketoglutaryl-[acp] methyl ester + CO2 + Acyl carrier protein | cytosol | - | - | -
_RXN_11476_Hyum | 3-Ketoglutaryl-[acp] methyl ester + Nicotinamide adenine dinucleotide phosphate - reduced + PROTON cy ⇌ 3-Hydroxyglutaryl-[acyl-carrier protein] methyl ester + Nicotinamide adenine dinucleotide phosphate | cytosol | - | EG11318 | -
_RXN_11477_Hyum | 3-Hydroxyglutaryl-[acyl-carrier protein] methyl ester ⇌ Enoylglutaryl-[acyl-carrier protein] methyl ester + H2O | cytosol | - | EG11284 | -
_RXN_11478_Hyum | Enoylglutaryl-[acyl-carrier protein] methyl ester + Nicotinamide adenine dinucleotide - reduced + PROTON cy ⇌ Glutaryl-[acyl-carrier protein] methyl ester + Nicotinamide adenine dinucleotide | cytosol | - | EG11528 | -
_RXN_11479_Hyum | Glutaryl-[acyl-carrier protein] methyl ester + Malonyl-[acyl-carrier protein] + PROTON cy ⇌ 3-Ketopimeloyl-[acp] methyl ester + CO2 + Acyl carrier protein | cytosol | - | EG10274 | -
_RXN_11480_Hyum | 3-Ketopimeloyl-[acp] methyl ester + Nicotinamide adenine dinucleotide phosphate - reduced + PROTON cy ⇌ 3-Hydroxypimeloyl-[acyl-carrier protein] methyl ester + Nicotinamide adenine dinucleotide phosphate | cytosol | - | EG11318 | -
_RXN_11481_Hyum | 3-Hydroxypimeloyl-[acyl-carrier protein] methyl ester ⇌ Enoylpimeloyl-[acyl-carrier protein] methyl ester + H2O | cytosol | - | EG11284 | -
_RXN_11482_Hyum | Enoylpimeloyl-[acyl-carrier protein] methyl ester + Nicotinamide adenine dinucleotide - reduced + PROTON cy ⇌ Pimeloyl-[acyl-carrier protein] methyl ester + Nicotinamide adenine dinucleotide | cytosol | - | EG11528 | -
_RXN_11483_Hyum | Pimeloyl-[acyl-carrier protein] methyl ester + H2O ⇌ Pimeloyl-[acyl-carrier protein] + Methanol + PROTON cy | cytosol | - | G-58840 or G-15494 or G-15495 or G-17965 or HP0287 or EG10122 | -
_METHANOL_DEHYDROGENASE_RXN_Hyum | Methanol + Nicotinamide adenine dinucleotide → PROTON cy + Formaldehyde + Nicotinamide adenine dinucleotide - reduced | cytosol | - | G-12006 or G18NG-12424 or G3O-32155 | -
_RXN_2881_Hyum | Formaldehyde + 5,6,7,8-Tetrahydrofolate → 5,10-Methylenetetrahydrofolate + H2O | cytosol | - | - | -
_3_CH3_2_OXOBUTANOATE_OH_CH3_XFER_RXN_Hyum | 3-Methyl-2-oxobutanoate + 5,10-Methylenetetrahydrofolate + H2O ⇌ 2-Dehydropantoate + 5,6,7,8-Tetrahydrofolate | cytosol | - | AT2G46110 or AT3G61530 or YBR176W or EG11675 | -
_2_DEHYDROPANTOATE_REDUCT_RXN_Hyum | PROTON cy + 2-Dehydropantoate + Nicotinamide adenine dinucleotide phosphate - reduced ⇌ (R)-Pantoate + Nicotinamide adenine dinucleotide phosphate | cytosol | - | G-16015 or EG10495 or G6239 | -
_PANTOATE_BETA_ALANINE_LIG_RXN_Hyum | Beta-Alanine + (R)-Pantoate + ATP → PROTON cy + (R)-Pantothenate + Diphosphate + AMP | cytosol | - | G-7143 or AT5G48840 or YIL145C or EG11746 | -
_PANTOTHENATE_KIN_RXN_Hyum | (R)-Pantothenate + ATP ⇌ PROTON cy + D-4'-Phosphopantothenate + ADP | cytosol | - | AT1G60440 or AT4G32180 or YDR531W or HS07852 or HS04372 or HS13177 or HS08249 or HP0862 or EG10922 | -
_P_PANTOCYSLIG_RXN_Hyum | D-4'-Phosphopantothenate + L-Cysteine + CTP → PROTON cy + N-((R)-4-Phosphopantothenoyl)-L-cysteine + Diphosphate + CMP | cytosol | - | EG10004 | -
_3_OXOACYL_ACP_REDUCT_RXN_Hyum | 3-oxoacyl-[acyl-carrier-protein] + Nicotinamide adenine dinucleotide phosphate - reduced + PROTON cy ⇌ (3R)-3-Hydroxyacyl-[acyl-carrier protein] + Nicotinamide adenine dinucleotide phosphate | cytosol | - | AT1G24360 or G-12256 or YKL055C or EG11318 | -
_3_HYDROXYDECANOYL_ACP_DEHYDR_RXN_Hyum | (3R)-3-Hydroxyacyl-[acyl-carrier protein] ⇌ trans-2,3-Dehydroacyl-[acyl-carrier protein] + H2O | cytosol | - | G66-33210 or G3O-31118 or EG11284 or EG10273 | -
_ENOYL_ACP_REDUCT_NADH_RXN_Hyum | trans-2,3-Dehydroacyl-[acyl-carrier protein] + Nicotinamide adenine dinucleotide - reduced + PROTON cy ⇌ Saturated-Fatty-Acyl-ACPs + Nicotinamide adenine dinucleotide | cytosol | - | G-10792 or G-15302 or G-15301 or EG11528 | -
_ENOYL_ACP_REDUCT_NADPH_RXN_Hyum | Nicotinamide adenine dinucleotide phosphate - reduced + trans-2,3-Dehydroacyl-[acyl-carrier protein] + PROTON cy ⇌ Saturated-Fatty-Acyl-ACPs + Nicotinamide adenine dinucleotide phosphate | cytosol | - | BSU08650 or G3O-29006 or EG11528 | -
_FHLMULTI_RXN_Hyum | PROTON cy + Formate → CO2 + H2 | cytosol | - | EG10285 or EG10478 or EG10475 or EG10480 or EG10479 or EG10476 or EG10477 | - Closed in the default model.
_GLUC1PADENYLTRANS_RXN_Hyum | PROTON cy + 1-O-phosphono-alpha-D-glucopyranose + ATP → ADPglucose + Diphosphate | cytosol | - | G-1243 or G-1242 or G-1302 or G-1301 or GIO2-1211 or GIO2-230 or G185E-5383 or G-55148 or EG10379 | -
_GLYCOGENSYN_RXN_Hyum | ADPglucose ⇌ 1,4-alpha-D-glucan + ADP | cytosol | - | G-1321 or G-1322 or GIO2-1735 or AT5G24300 or EG10377 | -
_GLYCOGEN_BRANCH_RXN_Hyum | 1,4-alpha-D-glucan → Glycogen | cytosol | - | EG10378 | -
_GLYCOPHOSPHORYL_RXN_Hyum | Glycogen + Phosphate → CPD0-971 + 1-O-phosphono-alpha-D-glucopyranose | cytosol | - | YPR160W or G-14902 or HS02178 or HS02099 or HS00949 or EG10380 | - Closed in the default model.
_RXN0_5146_Hyum | CPD0-971 + H2O → Maltotetraose + CPD0-1027 | cytosol | - | EG10381 | -
_RXN_21092_Hyum | CPD0-1027 + Phosphate ⇌ Amylotriose + 1-O-phosphono-alpha-D-glucopyranose | cytosol | - | EG10560 | -
_PHOSPHOGLUCMUT_RXN_Hyum | 1-O-phosphono-alpha-D-glucopyranose ⇌ D-Glucose 6-phosphate | cytosol | - | EG12144 or G185E-7330 or G-43921 or G-12038 or YKL127W or YMR105C or AT5G51820 or HS09924 or HS01335 or G-4642 or G-4541 or G-1241 or G-80688 | -
_PGLUCISOM_RXN_Hyum | D-Glucose 6-phosphate ⇌ Beta-D-Fructose 6-phosphate | cytosol | - | G-1641 or AT4G24620 or G-9931 or G-9935 or HS02693 or G-196 or G-14846 or YBR196C or G-9170 or G-12037 or G-3205 or G185E-5101 or G-58750 or EG10702 | -
_6PFRUCTPHOS_RXN_Hyum | ATP + Beta-D-Fructose 6-phosphate → PROTON cy + ADP + 1,6-di-O-phosphono-beta-D-fructofuranose | cytosol | - | G-15965 or G-197 or G-9934 or HS06881 or HS07832 or HS00894 or G-17785 or YMR205C or YGR240C or EG10699 or EG10700 | -
_F16BDEPHOS_RXN_Hyum | 1,6-di-O-phosphono-beta-D-fructofuranose + H2O → Beta-D-Fructose 6-phosphate + Phosphate | cytosol | - | G-405 or G-11888 or AT1G43670 or AT3G54050-WS or HS09189 or HS05462 or EG10727 or EG11239 or EG11245 or EG11517 or EG10283 | -
_FRUCTOSE_6_PHOSPHATE_PHOSPHOKETOLASE_RXN_Hyum | Phosphate + Beta-D-Fructose 6-phosphate → H2O + D-Erythrose 4-phosphate + Acetyl phosphate | cytosol | - | G-9716 or G-9717 or G-9941 | -
_PHOSACETYLTRANS_RXN_Hyum | Phosphate + Acetyl-CoA ⇌ Acetyl phosphate + Coenzyme A | cytosol | - | G-102 or G-357 or G-228 or G-153 or G-2721 or G-9946 or G-10258 or G-12228 or STM2047 or GIO2-991 or EG20173 or G7288 | -
_RXN_2364_Hyum | 2-sulfoacetaldehyde + Phosphate ⇌ PROTON cy + Acetyl phosphate + Sulfite | cytosol | - | XSC or G-2681 or G-2722 or G-2724 or G-12229 | -
_HCAMULTI_RXN_Hyum | Phenylpropanoate + Nicotinamide adenine dinucleotide - reduced + O2 + PROTON cy → Cis-3-(3-carboxyethyl)-3,5-cyclohexadiene-1,2-diol + Nicotinamide adenine dinucleotide | cytosol | - | M009 or M015 or G7336 or G7334 | -
_PHENPRODIOLDEHYDROG_RXN_Hyum | Cis-3-(3-carboxyethyl)-3,5-cyclohexadiene-1,2-diol + Nicotinamide adenine dinucleotide → PROTON cy + 3-(2,3-Dihydroxyphenyl)propanoate + Nicotinamide adenine dinucleotide - reduced | cytosol | - | G7335 | -
_1131116_RXN_Hyum | 3-(2,3-Dihydroxyphenyl)propanoate + O2 → PROTON cy + (2Z,4E)-2-hydroxy-6-oxonona-2,4-dienedioate | cytosol | - | M011 | -
_MHPCHYDROL_RXN_Hyum | (2Z,4E)-2-hydroxy-6-oxonona-2,4-dienedioate + H2O → (2Z)-2-hydroxypenta-2,4-dienoic acid + Succinate + PROTON cy | cytosol | - | M012 | -
_2_OXOPENT_4_ENOATE_HYDRATASE_RXN_Hyum | (2Z)-2-hydroxypenta-2,4-dienoic acid + H2O → (4S)-4-hydroxy-2-ketopentanoate | cytosol | - | G-2483 or G-519 or G-8867 or G-11247 or G-15004 or M013 | -
_MHPHYDROXY_RXN_Hyum | PROTON cy + 3-(3-hydroxy-phenyl)propionate + Nicotinamide adenine dinucleotide - reduced + O2 → 3-(2,3-Dihydroxyphenyl)propanoate + H2O + Nicotinamide adenine dinucleotide | cytosol | - | M010 | -
_HISTPRATPHYD_RXN_Hyum | 1-(5-Phosphoribosyl)-ATP + H2O ⇌ 1-(5-Phosphoribosyl)-AMP + Diphosphate + PROTON cy | cytosol | - | G-80664 or G-217 or AT1G31860 or EG10451 | -
_HISTCYCLOHYD_RXN_Hyum | 1-(5-Phosphoribosyl)-AMP + H2O ⇌ 1-(5-Phosphoribosyl)-5-[(5-phosphoribosylamino)methylideneamino]imidazole-4-carboxamide | cytosol | - | G-217 or AT1G31860 or EG10451 | -
_PRIBFAICARPISOM_RXN_Hyum | 1-(5-Phosphoribosyl)-5-[(5-phosphoribosylamino)methylideneamino]imidazole-4-carboxamide ⇌ 5-[(5-phospho-1-deoxyribulos-1-ylamino)methylideneamino]-1-(5-phosphoribosyl)imidazole-4-carboxamide | cytosol | - | G-218 or AT2G36230 or EG10444 | -
_GLUTAMIDOTRANS_RXN_Hyum | 5-[(5-phospho-1-deoxyribulos-1-ylamino)methylideneamino]-1-(5-phosphoribosyl)imidazole-4-carboxamide + L-Glutamine → PROTON cy + L-Glutamate + D-erythro-1-(Imidazol-4-yl)glycerol 3-phosphate + 5-Amino-1-(5-Phospho-D-ribosyl)imidazole-4-carboxamide | cytosol | - | EG10450 or EG10448 or AT4G26900 or G-219 or G-220 | -
_RXN_10066_Hyum | 5-Amino-1-(5-Phospho-D-ribosyl)imidazole-4-carboxamide + Formate + ATP → 5-Formamido-1-(5-phospho-D-ribosyl)imidazole-4-carboxamide + ADP + Phosphate | cytosol | - | G-11182 | -
_IMIDPHOSDEHYD_RXN_Hyum | D-erythro-1-(Imidazol-4-yl)glycerol 3-phosphate → 3-(Imidazol-4-yl)-2-oxopropyl phosphate + H2O | cytosol | - | G-211 or AT3G22425 or EG10445 | -
_GLUTRACE_RXN_Hyum | L-Glutamate ⇌ D-Glutamate | cytosol | - | G185E-5517 or G-11846 or EG11204 | -
_UDP_NACMURALA_GLU_LIG_RXN_Hyum | NTMMCWJNQNKACG-KBKUWGQMSA-K + D-Glutamate + ATP ⇌ OJZCATPXPWFLHF-HPUCEMLMSA-N + Phosphate + ADP + PROTON cy | cytosol | - | G-9476 or G185E-6363 or EG10620 | -
_HISTOLDEHYD_RXN_Hyum | L-Histidinol + Nicotinamide adenine dinucleotide ⇌ PROTON cy + (2S)-2-amino-3-(1H-imidazol-4-yl)propanal + Nicotinamide adenine dinucleotide - reduced | cytosol | - | EG10447 | -
_HISTALDEHYD_RXN_Hyum | (2S)-2-amino-3-(1H-imidazol-4-yl)propanal + Nicotinamide adenine dinucleotide + H2O → 2 PROTON cy + L-Histidine + Nicotinamide adenine dinucleotide - reduced | cytosol | - | EG10447 | -
_HISTIDINE__TRNA_LIGASE_RXN_Hyum | TRNA(His) + L-Histidine + ATP ⇌ L-Histidyl-tRNA(His) + Diphosphate + AMP | cytosol | - | EG10453 | -
_BM_Amino_Acids_Hyum | 0.000475423 L-Alanine + 0.000225199 L-Arginine + 0.000236767 L-Asparagine + 0.000279267 1-deoxy-1-(N6-lysino)-D-fructose + 4.5895e-05 L-Cysteine + 0.000416293 L-Glutamate + 0.000178292 L-Glutamine + 9.11846e-05 L-Histidine + 0.000469657 Glycine + 0.00024788 L-Isoleucine + 0.000364381 L-Leucine + 0.000263043 L-Lysine + 0.000183731 L-Phenylalanine + 0.000206267 L-Proline + 0.000221448 L-Serine + 0.000253423 L-Threonine + 7.34606e-05 L-Tryptophan + 0.000130224 L-Tyrosine + 0.000350543 L-Valine → Amino_Acids | cytosol | - | - | -
_RXN_15123_Hyum | 2-iminiobutanoate + H2O + PROTON cy → 2-Oxobutanoate + Ammonia | cytosol | - | STM4458 | -
_TETRAACYLDISACC4KIN_RXN_Hyum | Lipid A Disaccharide + ATP ⇌ PROTON cy + 2,3,2'3'-Tetrakis(beta-hydroxymyristoyl)-D-glucosaminyl-1,6-beta-D-glucosamine 1,4'-bisphosphate + ADP | cytosol | - | EG11409 | -
_KDOTRANS_RXN_Hyum | CMP-3-deoxy-alpha-D-manno-octulosonic acid + 2,3,2'3'-Tetrakis(beta-hydroxymyristoyl)-D-glucosaminyl-1,6-beta-D-glucosamine 1,4'-bisphosphate ⇌ KDO-lipid IV(A) + CMP + PROTON cy | cytosol | - | G-11884 or G-11886 or EG10520 | -
_LIPIDADISACCHARIDESYNTH_RXN_Hyum | 2,3-Bis(3-hydroxytetradecanoyl)-beta-D-glucosaminyl 1-phosphate + UDP-2,3-bis(3-hydroxytetradecanoyl)glucosamine ⇌ PROTON cy + Lipid A Disaccharide + UDP | cytosol | - | EG10546 | -
_RXN0_884_Hyum | 1-hydroxy-2-methyl-2-(E)-butenyl 4-diphosphate + 2 PROTON cy + 2 Reduced ferredoxin → Dimethylallyl diphosphate + 2 Oxidized ferredoxin + H2O | cytosol | - | AT4G34350 or EG11081 | -
_RXN_16834_Hyum | Crotonoyl-CoA + 2 Nicotinamide adenine dinucleotide - reduced + 2 Oxidized ferredoxin → Butanoyl-CoA + 2 Nicotinamide adenine dinucleotide + 2 Reduced ferredoxin | cytosol | - | - | -
_PYRUFLAVREDUCT_RXN_Hyum | Acetyl-CoA + CO2 + PROTON cy + 2 Reduced ferredoxin → Coenzyme A + 2 Oxidized ferredoxin + Pyruvate | cytosol | - | G-9949 or G-227 or G-226 or G-225 or G-224 or G-9190 or G-9189 or G-9188 or G-9187 or G-9214 or G-9213 or G-9212 or G-9211 or G-9210 or G-9249 or G-9248 or G-9247 or G-9246 or G-10134 or G-11102 or G-11101 or G-11100 or G-11099 or GIO2-1744 or G-9244 | -
_2131_RXN_Hyum | Pyruvate + (S)-Methylmalonyl-CoA → Oxaloacetate + Propanoyl-CoA | cytosol | - | G-14763 or G-14762 or G-14761 | -
_PEPCARBOXYKIN_RXN_Hyum | Oxaloacetate + ATP → CO2 + Phosphoenolpyruvate + ADP | cytosol | - | AT4G37870 or G-15381 or EG10688 | -
_UDPNACETYLGLUCOSAMENOLPYRTRANS_RXN_Hyum | UDP-N-acetyl-D-glucosamine + Phosphoenolpyruvate ⇌ BEGZZYPUNCJHKP-DBYWSUQTSA-K + Phosphate | cytosol | - | G185E-5489 or G-11844 or G-11845 or EG11358 | -
_UDPNACETYLMURAMATEDEHYDROG_RXN_Hyum | PROTON cy + Nicotinamide adenine dinucleotide phosphate - reduced + BEGZZYPUNCJHKP-DBYWSUQTSA-K → Nicotinamide adenine dinucleotide phosphate + NQBRVZNDBBMBLJ-MQTLHLSBSA-K | cytosol | - | G-9474 or G185E-4610 or EG11205 | -
_UDP_NACMUR_ALA_LIG_RXN_Hyum | L-Alanine + NQBRVZNDBBMBLJ-MQTLHLSBSA-K + ATP ⇌ PROTON cy + NTMMCWJNQNKACG-KBKUWGQMSA-K + Phosphate + ADP | cytosol | - | G185E-6360 or G-11843 or EG10619 | -
_R102_RXN_Hyum | L-2,4-Diaminobutanoate + Acetyl-CoA ⇌ PROTON cy + (2S)-2-azaniumyl-4-acetamidobutanoate + Coenzyme A | cytosol | - | G-131 | -
_R103_RXN_Hyum | (2S)-2-azaniumyl-4-acetamidobutanoate → Ectoine + H2O | cytosol | - | G-132 | -
_BM_Ectoine_Hyum | 0.000106 Ectoine → Ectoine | cytosol | - | - | -
_L_LACTATE_DEHYDROGENASE_RXN_Hyum | Pyruvate + Nicotinamide adenine dinucleotide - reduced + PROTON cy ⇌ L-Lactate + Nicotinamide adenine dinucleotide | cytosol | - | G-214 or G-152 or G-6661 or G-9036 or G-9948 or G-9976 | -
_ALKANE_1_MONOOXYGENASE_RXN_Hyum | CH3-[CH2]6-CH3 + O2 + 2 PROTON cy + 2 Reduced rubredoxin ⇌ 1-Octanol + 2 Oxidized rubredoxin + H2O | cytosol | - | G185E-7526 or G185E-7524 or G-109 or G-2904 or G-2902 | -
_RUBREDOXIN__NAD__REDUCTASE_RXN_Hyum | Nicotinamide adenine dinucleotide - reduced + Oxidized rubredoxin ⇌ Nicotinamide adenine dinucleotide + Reduced rubredoxin + PROTON cy | cytosol | - | G-2906 or G-109 | -
_GTPPYPHOSKIN_RXN_Hyum | ATP + GTP ⇌ Guanosine 3'-diphosphate 5'-triphosphate + AMP + PROTON cy | cytosol | - | EG10835 | -
_RXN0_6427_Hyum | Guanosine 3'-diphosphate 5'-triphosphate + H2O → GTP + Diphosphate | cytosol | - | EG10966 | -
_PPPGPPHYDRO_RXN_Hyum | H2O + Guanosine 3'-diphosphate 5'-triphosphate → PROTON cy + Phosphate + Guanosine 3',5'-bis(diphosphate) | cytosol | - | EG10413 | -
_PPGPPSYN_RXN_Hyum | Guanosine 3',5'-bis(diphosphate) + H2O → Diphosphate + GDP | cytosol | - | EG10966 | -
_RXN0_2044_Hyum | (3S)-3-Hydroxyadipyl-CoA + Nicotinamide adenine dinucleotide ⇌ PROTON cy + 3-Oxoadipyl-CoA + Nicotinamide adenine dinucleotide - reduced | cytosol | - | G6716 | -
_RXN_3641_Hyum | 3-Oxoadipyl-CoA + Coenzyme A ⇌ Succinyl-CoA + Acetyl-CoA | cytosol | - | G-2292 or G-9823 or G-12263 or G6718 | -
_RXN_2802_Hyum | 2 Acetyl-CoA + CO2 + ETF-Oxidized + 2 Nicotinamide adenine dinucleotide phosphate - reduced + 2 PROTON cy → Coenzyme A + ETF-Reduced + Glyoxylate + 2 Nicotinamide adenine dinucleotide phosphate + Propanoyl-CoA | cytosol | - | - | - Closed in the default model.
_SERINE_GLYOXYLATE_AMINOTRANSFERASE_RXN_Hyum | Glyoxylate + L-Serine ⇌ Glycine + Hydroxypyruvate | cytosol | - | G-3301 or G-3286 or AGT1 | -
_5_AMINOLEVULINIC_ACID_SYNTHASE_RXN_Hyum | PROTON cy + Glycine + Succinyl-CoA → CO2 + Coenzyme A + 5-Amino-4-oxopentanoate | cytosol | - | G-9025 or G-10074 or HS08311 or HS00424 or G-34494 | -
_GLYRIBONUCSYN_RXN_Hyum | 5-Phospho-beta-D-ribosylamine + ATP + Glycine ⇌ PROTON cy + ADP + Phosphate + N1-(5-Phospho-D-ribosyl)glycinamide | cytosol | - | YGL234W or HS08358 or EG10792 | -
_GARTRANSFORMYL2_RXN_Hyum | N1-(5-Phospho-D-ribosyl)glycinamide + Formate + ATP → PROTON cy + N2-Formyl-N1-(5-phospho-D-ribosyl)glycinamide + ADP + Phosphate | cytosol | - | G-11184 or EG11809 | -
_RXN_2401_Hyum | Benzoyl-CoA + Nicotinamide adenine dinucleotide phosphate - reduced + PROTON cy + O2 ⇌ 2,3-epoxy-2,3-dihydrobenzoyl-CoA + Nicotinamide adenine dinucleotide phosphate + H2O | cytosol | - | G-2242 or G-2241 | -
_RXN_11054_Hyum | 2,3-epoxy-2,3-dihydrobenzoyl-CoA + 2 H2O → 3'-phosphoadenosine 5'-{3-[(3R)-3-hydroxy-2,2-dimethyl-4-oxo-4-({3-[(2-{[(3Z)-6-oxohex-3-enoyl]sulfanyl}ethyl)amino]-3-oxopropyl}amino)butyl] dihydrogen diphosphate} + Formate + PROTON cy | cytosol | - | G-11804 | -
_RXN_11053_Hyum | 3'-phosphoadenosine 5'-{3-[(3R)-3-hydroxy-2,2-dimethyl-4-oxo-4-({3-[(2-{[(3Z)-6-oxohex-3-enoyl]sulfanyl}ethyl)amino]-3-oxopropyl}amino)butyl] dihydrogen diphosphate} + Nicotinamide adenine dinucleotide phosphate + H2O → 3'-phosphoadenosine 5'-{3-[(3R)-4-({3-[(2-{[(3Z)-5-carboxypent-3-enoyl]sulfanyl}ethyl)amino]-3-oxopropyl}amino)-3-hydroxy-2,2-dimethyl-4-oxobutyl] dihydrogen diphosphate} + Nicotinamide adenine dinucleotide phosphate - reduced + 2 PROTON cy | cytosol | - | G-11807 | -
_RXN_2424_Hyum | 3'-phosphoadenosine 5'-{3-[(3R)-4-({3-[(2-{[(3Z)-5-carboxypent-3-enoyl]sulfanyl}ethyl)amino]-3-oxopropyl}amino)-3-hydroxy-2,2-dimethyl-4-oxobutyl] dihydrogen diphosphate} ⇌ (E)-3,4-dehydroadipoyl-CoA | cytosol | - | - | -
_RXN_2425_Hyum | (E)-3,4-dehydroadipoyl-CoA + H2O ⇌ (3S)-3-Hydroxyadipyl-CoA | cytosol | - | G-12264 | -
_RXN0_6512_Hyum | 3-oxo-5,6-dehydrosuberyl-CoA + Coenzyme A ⇌ (E)-3,4-dehydroadipoyl-CoA + Acetyl-CoA | cytosol | - | G-12263 or HS00752 or YIL160C or G6718 | -
_MALYL_COA_LYASE_RXN_Hyum | (3S)-3-Carboxy-3-hydroxypropanoyl-CoA ⇌ Glyoxylate + Acetyl-CoA | cytosol | - | G-2882 or G-10359 or G-10372 or G-12545 or G-54992 or G-12554 | -
_RXN_8889_Hyum | Acetyl-CoA + Gamma-hydroxybutyrate → Acetate + 4-Hydroxybutanoyl-CoA | cytosol | - | G-10254 or G-10270 | -
_RXN_8890_Hyum | 4-Hydroxybutanoyl-CoA → Crotonoyl-CoA + H2O | cytosol | - | G-54996 or G-10490 or G-10271 | -
_3_HYDROXBUTYRYL_COA_DEHYDRATASE_RXN_Hyum | (3R)-3-Hydroxybutanoyl-CoA ⇌ Crotonoyl-CoA + H2O | cytosol | - | G6708 | -
_RXN_8957_Hyum | Crotonoyl-CoA + CO2 + Nicotinamide adenine dinucleotide phosphate - reduced → (2S)-2-ethylmalonyl-CoA + Nicotinamide adenine dinucleotide phosphate | cytosol | - | G-10363 or G-54993 | -
_RXN_16391_Hyum | (2S)-2-ethylmalonyl-CoA → (2R)-ethylmalonyl-CoA | cytosol | - | G-43891 | -
_RXN_8958_Hyum | (2R)-ethylmalonyl-CoA → (2S)-methylsuccinyl-CoA | cytosol | - | G-43890 | -
_RXN_8959_Hyum | (2S)-methylsuccinyl-CoA + ETF-Oxidized + PROTON cy → 2-methylfumaroyl-CoA + ETF-Reduced | cytosol | - | G-43889 | -
_RXN_8960_Hyum | 2-methylfumaroyl-CoA + H2O ⇌ L-erythro-3-methylmalyl-CoA | cytosol | - | G-10358 or G-12550 or G-15079 | -
_RXN_8961_Hyum | L-erythro-3-methylmalyl-CoA ⇌ Glyoxylate + Propanoyl-CoA | cytosol | - | G-10359 or G-10372 or G-12545 or G-54992 | -
_RXN0_268_Hyum | Propanoyl-CoA + Succinate ⇌ CH3-CH2-COO(-) + Succinyl-CoA | cytosol | - | G-17807 or G7517 | -